SRR9222477.asm1 (Gibbons-Lab/2021_microbiome_course_data): genome-scale metabolic model of an organism or community that the file does not name
File SRR9222477.asm1.xml.gz in the GitHub repository Gibbons-Lab/2021_microbiome_course_data.
Description: This model was built with CarveMe version 1.5.1

The model has 2591 reactions, 1596 metabolites and 745 genes. Metabolites by compartment: cytosol 1071, extracellular space 264, periplasm 261.
The model file names no subsystems; reactions are grouped by the subsystem or pathway that their identifiers have in BiGG, VMH, KEGG or MetaCyc, so a group may be only a fragment of its pathway.

Subsystems (reactions, genes):
- Exchange and demand reactions: 258, 0
- Transport, Inner Membrane: 200, 86
- Transport: 152, 94
- Alternate Carbon Metabolism: 133, 114
- Cofactor and Prosthetic Group Biosynthesis: 124, 106
- Nucleotide Salvage Pathway: 111, 60
- Glycerophospholipid metabolism: 103, 12
- Transport, Outer Membrane Porin: 89, 7
- PHAs Metabolism: 73, 3
- Inorganic Ion Transport and Metabolism: 61, 50
- Transport, extracellular: 51, 31
- Transport, Outer Membrane: 45, 7
- Reactions with no subsystem: 45, 32
- Fatty Acid Metabolism: 45, 13
- Cell Envelope Biosynthesis: 44, 28
- Arginine and proline metabolism: 41, 27
- Amino Acid Metabolism: 34, 23
- Oxidative Phosphorylation: 31, 33
- Cholesterol degradation: 29, 1
- Methionine Metabolism: 29, 21
- Glycolysis / Gluconeogenesis: 29, 48
- Murein Recycling: 28, 15
- Membrane Lipid Metabolism: 28, 13
- Purine and Pyrimidine Biosynthesis: 27, 31
- Nucleotide Metabolism: 26, 12
- Pyruvate metabolism: 23, 29
- Cofactor and Prosthetic Group Metabolism: 22, 27
- Tyrosine, Tryptophan, and Phenylalanine Metabolism: 21, 27
- Valine, leucine, and isoleucine metabolism: 20, 21
- Pyrimidine metabolism: 20, 6
- Amino acids and related molecules: 19, 14
- Histidine metabolism: 19, 16
- Folate Metabolism: 18, 20
- Butanoate metabolism: 17, 16
- Cysteine Metabolism: 16, 25
- Citric Acid Cycle: 16, 20
- Transport, solvent extrusion: 16, 8
- Threonine and Lysine Metabolism: 16, 22
- Nitrogen metabolism: 14, 10
- Starch and sucrose metabolism: 14, 8
- Pentose phosphate pathway: 14, 15
- Purine metabolism: 12, 8
- Carbohydrates and related molecules: 11, 7
- Iron uptake and metabolism: 11, 8
- Xenobiotic tolerance: 11, 4
- Glycine and Serine Metabolism: 11, 19
- Murein Biosynthesis: 11, 7
- ATP-driven transport: 10, 6
- Alanine and Aspartate Metabolism: 9, 15
- Lipid Metabolism: 8, 6
- Fructose and mannose metabolism: 8, 9
- Carbohydrate Metabolism: 8, 5
- Glycine, serine and threonine metabolism: 8, 10
- Valine, leucine and isoleucine degradation: 8, 9
- Glutamate metabolism: 8, 15
- Metabolite Repair: 8, 2
- Central Metabolism: 7, 10
- Transport, ABC system: 7, 7
- Alternate Carbon, Levulinate Metabolism: 7, 2
- Methylglyoxal Metabolism: 7, 11
- Secondary transporters: 7, 7
- Energy Production and Conversion: 7, 6
- Nucleotides: 7, 7
- Sterol Biosynthesis: 7, 2
- Fatty acid activation: 7, 8
- Mannan Metabolism: 7, 1
- Lysine biosynthesis: 6, 4
- Fatty Acid Degradation: 6, 9
- Lipids: 6, 7
- Selenoamino acid metabolism: 6, 6
- Vitamins and Cofactor Biosynthesis: 6, 3
- Aromatic Compound degradation: 6, 5
- Alternate Carbon and Nitrogen source, Amines and Polyamines Metabolism: 6, 2
- Folate biosynthesis: 6, 3
- NAD Metabolism: 6, 6
- Polyprenyl Metabolism: 6, 3
- TCA cycle: 5, 9
- Stickland Reaction: 5, 3
- Redox Metabolism: 5, 7
- Lysine metabolism: 5, 3
- Transport of unknown mechanism: 5, 0
- Pyrimidine catabolism: 5, 4
- Galactose metabolism: 5, 4
- Energy Metabolism: 5, 8
- Anaplerotic Reactions: 5, 5
- Propanoate metabolism: 4, 6
- Sulfur metabolism: 4, 3
- Alginate biosynthesis: 4, 2
- Heavy Metal Tolerance: 4, 3
- Membrane bioenergetics: 4, 5
- Fatty acid synthesis: 4, 7
- Xylan Metabolism: 4, 2
- Amino acid metabolism: Valine, Leucine and Isoleucine biosynthesis: 3, 3
- Riboflavin metabolism: 3, 4
- Glycerolipid metabolism: 3, 8
- Glyoxylate and dicarboxylate metabolism: 3, 5
- Terpenoid backbone biosynthesis: 3, 3
- Glyoxylate Metabolism: 3, 3
- Inositol phosphate metabolism: 3, 2
- Glycolysis: 2, 1
- Pantothenate and CoA biosynthesis: 2, 2
- Ubiquinone and other terpenoid-quinone biosynthesis: 2, 1
- aminophosphonate metabolism: 2, 3
- Phosphonate and phosphinate metabolism: 2, 2
- Thiamine metabolism: 2, 2
- Coenzymes and prosthetic groups: 2, 2
- Purine metabolism (De novo): 2, 2
- Arabinogalactan biosynthesis: 2, 1
- Tryptophan metabolism: 2, 5
- Phenylalanine, tyrosine and tryptophan biosynthesis: 2, 3
- beta-Alanine metabolism: 2, 4
- Nicotinate and nicotinamide metabolism: 2, 2
- ROS Detoxification: 2, 3
- Other Amino Acid Metabolism: 2, 2
- One carbon pool by folate: 2, 3
- Oxidoreduction of electron transfer metabolites: 2, 4
- Cholesterol metabolism: 2, 3
- Glucan Metabolism: 2, 2
- Nitrite metabolism: 2, 2
- Respiratory chain: 2, 4
- Cell Wall/Membrane/Envelope Metabolism: 2, 2
- Biomass and maintenance functions: 2, 2
- Vitamin B6 metabolism: 2, 1
- Gluconeogenesis: 2, 2
- Inorganic polyphosphates metabolism: 2, 1
- Nucleotides and nucleic acids: 2, 1
- Aminosugar metabolism: 2, 6
- Alternate Carbon: 1, 1
- Urea cycle and metabolism of amino groups: 1, 2
- Cofactor and Prosthetic Group Biosynthesis, Thiamine Metabolism: 1, 0
- PHB byosynthesis: 1, 1
- Alternate Carbon, Butanediol Metabolism: 1, 2
- Vitamins & Cofactor Biosynthesis: 1, 1
- Amino acid metabolism: Cysteine and Methionine metabolism: 1, 1
- IMP Biosynthesis: 1, 1
- Ubiquinone Biosynthesis: 1, 1
- Pentose and glucuronate interconversions: 1, 1
- Urea cycle/amino group metabolism: 1, 1
- ARG transport: 1, 1
- Alanine, aspartate and glutamate metabolism: 1, 1
- arsenate detoxification II: 1, 1
- Cell Envelope Biosynthesis, Cellulose Metabolism: 1, 1
- Other function: 1, 1
- Alternate Carbon and Nitrogen source, Ectoine Metabolism: 1, 0
- Pyrimidine Biosynthesis: 1, 1
- Alternate Carbon, Ascorbate and Aldarate Metabolism: 1, 0
- Methionine Salvage: 1, 0
- Methane metabolism: 1, 4
- Phosphate and sulfur: 1, 0
- Lysine degradation: 1, 0
- Vitamin B12 and protoheme metabolism: 1, 1
- Putative Transporters: 1, 1
- Photorespiration/Glyoxylate Degredation: 1, 1
- Calvin cycle/Pentose phosphate pathway: 1, 1
- Glutathione metabolism: 1, 1
- Hydrogen production: 1, 3
- Phenylacetyl-CoA pathway: 1, 1
- Teichoic acid biosynthesis: 1, 1
- Sulfite metabolism: 1, 0
- Aromatic Compounds Degradation, Toluene Pathway: 1, 0
- Citrate cycle (TCA cycle): 1, 1
- Fatty acid elongation: 1, 5
- Laminarine Metabolism: 1, 2
- Membrane Metabolism: 1, 2
- Cofactor and Prosthetic Group Biosynthesis, Terpenoid backbone biosynthesis: 1, 1
- Cofactor biosynthesis: Folate biosynthesis: 1, 1
- Other: 1, 0
- Porphyrin and chlorophyll metabolism: 1, 1
- Phenylalanine metabolism: 1, 0
- CoA Biosynthesis: 1, 1
- Translation: 1, 2
- Raffinose Metabolism: 1, 1
- Glycogen and sucrose metabolism: 1, 1
- FUM transport: 1, 1
- Channel-type facilitator: 1, 4

Biomass reaction Biomass reaction: 0.000223 10-Formyltetrahydrofolate + 0.513689 L-Alanine + 0.000223 S-Adenosyl-L-methionine + 0.295792 L-Arginine + 0.241055 L-Asparagine + 0.241055 L-Aspartate + 54.1248 ATP + 0.005205 Calcium + 0.005205 Chloride + 0.000576 Coenzyme A + 0.0001 Co2+ + 0.133508 CTP + 0.000709 Copper + 0.09158 L-Cysteine + 0.026166 DATP + 0.027017 DCTP + 0.027017 DGTP + 0.026166 DTTP + 0.000223 Flavin adenine dinucleotide oxidized + 0.006715 Fe2+ + 0.007808 Iron (Fe3+) + 0.26316 L-Glutamine + 0.26316 L-Glutamate + 0.612638 Glycine + 0.215096 GTP + 48.6015 H2O + 0.094738 L-Histidine + 0.290529 L-Isoleucine + 0.195193 Potassium + 0.450531 L-Leucine + 0.343161 L-Lysine + 0.153686 L-Methionine + 0.008675 Magnesium + 0.000223 5,10-Methylenetetrahydrofolate + 0.000691 Manganese + 0.0001 Menaquinol 8 + 0.001831 Nicotinamide adenine dinucleotide + 0.000447 Nicotinamide adenine dinucleotide phosphate + 0.185265 L-Phenylalanine + 0.221055 L-Proline + 0.000223 Pyridoxal 5'-phosphate + 0.000223 Riboflavin C17H20N4O6 + 0.215792 L-Serine + 0.004338 Sulfate + 0.000223 5,6,7,8-Tetrahydrofolate + 0.000223 Thiamine diphosphate + 0.253687 L-Threonine + 0.056843 L-Tryptophan + 0.137896 L-Tyrosine + 0.1 Undecaprenyl-diphospho-N-acetylmuramoyl-(N-acetylglucosamine)-L-ala-D-glu-meso-2,6-diaminopimeloyl-D-ala-D-ala + 0.144104 UTP + 0.423162 L-Valine + 0.000341 Zinc => 53.95 ADP + 53.95 H+ + 53.9457 Phosphate + 0.773903 Diphosphate